Pathway: alpha-Linolenic acid metabolism - Pseudomonas syringae CC1557
KEGG pathway psyr00592
Organism: Pseudomonas syringae CC1557 (Prokaryotes > Bacteria > other Gammaproteobacteria > Pseudomonas)
Projected from a reference pathway through KEGG orthologs, so not all of it need apply to this organism.
Class: Metabolism > Lipid metabolism

[Reactions]
- 3-Oxo-OPC8-CoA => OPC6-CoA. OPC6-CoA + Acetyl-CoA <=> CoA + 3-Oxo-OPC8-CoA (R07891, EC 2.3.1.16). Catalysed by acetyl-CoA acyltransferase: fadA (N018_16505).
- 3-Oxo-OPC6-CoA => OPC4-CoA. OPC4-CoA + Acetyl-CoA <=> CoA + 3-Oxo-OPC6-CoA (R07895, EC 2.3.1.16). Catalysed by acetyl-CoA acyltransferase: fadA.
- 3-Oxo-OPC4-CoA => (+)-7-Isojasmonic acid CoA. (+)-7-Isojasmonic acid CoA + Acetyl-CoA <=> CoA + 3-Oxo-OPC4-CoA (R07899, EC 2.3.1.16). Catalysed by acetyl-CoA acyltransferase: fadA.
